Generated by homology with MetaCyc database (JunGeng/Microbiota-D3), a genome-scale metabolic model of Odoribacter splanchnicus DSM 20712: subsystems with one or two reactions (part 1 of 5)

hydrogen sulfide biosynthesis II (mammalian)
- L-cysteine + H2O -> ammonium + hydrogen sulfide + pyruvate in the system. L-cysteine desulfhydrase;L-cysteine desulfidase (EC 4.4.1.1, 4.4.1.28), encoded by CKW01_RS00565 [WP_013610476.1].

L-rhamnose degradation II
- L-Rhamnofuranose + NAD+ <-> L-rhamnono-1,4-lactone + NADH + H+ in the system. NAD+-dependent L-rhamnofuranose 1-dehydrogenase;(NAD+) L-rhamnofuranose 1-dehydrogenase (EC 1.1.1.173), encoded by CKW01_RS04865 [WP_013611264.1] or WP_041557508.1.
- L-Rhamnofuranose + NAD(P)+ -> L-rhamnono-1,4-lactone + NADH-P-OR-NOP + H+ in the system. (NADP)+ L-rhamnofuranose 1-dehydrogenase;(NADP+) L-rhamnofuranose 1-dehydrogenase (EC 1.1.1.378), encoded by CKW01_RS04865 [WP_013611264.1] or WP_041557508.1.

L-rhamnose degradation III
- L-Rhamnofuranose + NAD+ <-> L-rhamnono-1,4-lactone + NADH + H+ in the system. NAD+-dependent L-rhamnofuranose 1-dehydrogenase;(NAD+) L-rhamnofuranose 1-dehydrogenase (EC 1.1.1.173), encoded by CKW01_RS04865 [WP_013611264.1] or WP_041557508.1.
- L-Rhamnofuranose + NAD(P)+ -> L-rhamnono-1,4-lactone + NADH-P-OR-NOP + H+ in the system. (NADP)+ L-rhamnofuranose 1-dehydrogenase;(NADP+) L-rhamnofuranose 1-dehydrogenase (EC 1.1.1.378), encoded by CKW01_RS04865 [WP_013611264.1] or WP_041557508.1.

CMP-legionaminate biosynthesis I
- beta-D-fructofuranose 6-phosphate + L-glutamine <-> D-Glucosamine phosphate + L-glutamate in the system. glutamine:fructose-6-phosphate amidotransferase;D-glucosamine-6-phosphate synthase;glutaminemdashfructose-6-phosphate transaminase;glucosamine:fructose-6-phosphate aminotransferase;L-glutaminemdashD-fructose-6-phosphate aminotransferase;glucosamine-fructose-6-phosphate aminotransferase (EC 2.6.1.16), encoded by glmS [WP_013610969.1].

UDP-N-acetyl-D-galactosamine biosynthesis III
- D-glucose-6-phosphate <-> beta-D-fructofuranose 6-phosphate in the system. phosphohexose isomerase;phosphoglucose isomerase;glucose-6-phosphate isomerase;Glucose-6-phosphate isomerase;glucose 6-phosphate isomerase (EC 5.3.1.9), encoded by CKW01_RS03280 [WP_013610982.1].
- beta-D-fructofuranose 6-phosphate + L-glutamine <-> D-Glucosamine phosphate + L-glutamate in the system. glutamine:fructose-6-phosphate amidotransferase;D-glucosamine-6-phosphate synthase;glutaminemdashfructose-6-phosphate transaminase;glucosamine:fructose-6-phosphate aminotransferase;L-glutaminemdashD-fructose-6-phosphate aminotransferase;glucosamine-fructose-6-phosphate aminotransferase (EC 2.6.1.16), encoded by glmS [WP_013610969.1].

UDP-N-acetyl-D-glucosamine biosynthesis I
- D-glucose-6-phosphate <-> beta-D-fructofuranose 6-phosphate in the system. phosphohexose isomerase;phosphoglucose isomerase;glucose-6-phosphate isomerase;Glucose-6-phosphate isomerase;glucose 6-phosphate isomerase (EC 5.3.1.9), encoded by CKW01_RS03280 [WP_013610982.1].
- beta-D-fructofuranose 6-phosphate + L-glutamine <-> D-Glucosamine phosphate + L-glutamate in the system. glutamine:fructose-6-phosphate amidotransferase;D-glucosamine-6-phosphate synthase;glutaminemdashfructose-6-phosphate transaminase;glucosamine:fructose-6-phosphate aminotransferase;L-glutaminemdashD-fructose-6-phosphate aminotransferase;glucosamine-fructose-6-phosphate aminotransferase (EC 2.6.1.16), encoded by glmS [WP_013610969.1].

UDP-N-acetyl-D-glucosamine biosynthesis II
- D-glucose-6-phosphate <-> beta-D-fructofuranose 6-phosphate in the system. phosphohexose isomerase;phosphoglucose isomerase;glucose-6-phosphate isomerase;Glucose-6-phosphate isomerase;glucose 6-phosphate isomerase (EC 5.3.1.9), encoded by CKW01_RS03280 [WP_013610982.1].
- beta-D-fructofuranose 6-phosphate + L-glutamine <-> D-Glucosamine phosphate + L-glutamate in the system. glutamine:fructose-6-phosphate amidotransferase;D-glucosamine-6-phosphate synthase;glutaminemdashfructose-6-phosphate transaminase;glucosamine:fructose-6-phosphate aminotransferase;L-glutaminemdashD-fructose-6-phosphate aminotransferase;glucosamine-fructose-6-phosphate aminotransferase (EC 2.6.1.16), encoded by glmS [WP_013610969.1].

CMP-3-deoxy-D-manno-octulosonate biosynthesis
- D-arabinofuranose 5-phosphate + phosphoenolpyruvate + H2O -> 3-deoxy-D-manno-octulosonate 8-phosphate + phosphate in the system. 3-deoxy-D-manno-octulosonate 8-phosphate synthase;3-deoxy-8-phosphooctulonate synthase (EC 2.5.1.55), encoded by kdsA [WP_013610604.1].
- aldehydo-D-arabinose 5-phosphate <-> D-ribulose 5-phosphate in the system. arabinose-5-phosphate isomerase;D-arabinose 5-phosphate isomerase (EC 5.3.1.13), encoded by CKW01_RS08455 [WP_013611903.1].

2,3-dihydroxybenzoate biosynthesis
- chorismate <-> isochorismate in the system. isochorismate synthase;vibriobactin-specific isochorismate synthase (EC 5.4.4.2), encoded by CKW01_RS01880 [WP_013610717.1].

salicylate biosynthesis I
- chorismate <-> isochorismate in the system. isochorismate synthase;vibriobactin-specific isochorismate synthase (EC 5.4.4.2), encoded by CKW01_RS01880 [WP_013610717.1].

adenine and adenosine salvage III
- inosine + phosphate <-> hypoxanthine + alpha-D-ribose-1-phosphate in the system. inosine phosphorylase (EC 2.4.2.1), encoded by CKW01_RS15755 [WP_013613255.1]. PMID 11337031.

adenosine nucleotides degradation II
- inosine + phosphate <-> hypoxanthine + alpha-D-ribose-1-phosphate in the system. inosine phosphorylase (EC 2.4.2.1), encoded by CKW01_RS15755 [WP_013613255.1]. PMID 11337031.

adenosine nucleotides degradation I
- IMP + NAD+ + H2O <-> NADH + H+ + XMP in the system. IMP dehydrogenase;inosine-5'-monophosphate dehydrogenase;inosine 5'-monophosphate dehydrogenase (EC 1.1.1.205), encoded by CKW01_RS03240 [WP_013610975.1].

inosine 5'-phosphate degradation
- IMP + NAD+ + H2O <-> NADH + H+ + XMP in the system. IMP dehydrogenase;inosine-5'-monophosphate dehydrogenase;inosine 5'-monophosphate dehydrogenase (EC 1.1.1.205), encoded by CKW01_RS03240 [WP_013610975.1].
- phosphate + xanthosine -> alpha-D-ribose-1-phosphate + xanthine in the system. xanthosine phosphorylase;purine nucleoside phosphorylase (EC 2.4.2.1), encoded by CKW01_RS15755 [WP_013613255.1]. PMID 11337031, 12180982.

L-serine biosynthesis II
- (R)-glycerate + NAD(P)+ <-> NADH-P-OR-NOP + hydroxypyruvate + H+ in the system. hydroxypyruvate reductase;hydroxypyruvate oxidoreductase;hydroxypyruvate reductase Me (EC 1.1.1.81), encoded by CKW01_RS16895 [WP_013613467.1].

3,8-divinyl-chlorophyllide a biosynthesis I (aerobic, light-dependent)
- ATP + Mg2+ + protoporphyrin IX + H2O -> ADP + Mg-protoporphyrin + 3 H+ + phosphate in the system. magnesium chelatase (EC 6.6.1.1), encoded by CKW01_RS07170 [WP_013611668.1].

3,8-divinyl-chlorophyllide a biosynthesis II (anaerobic)
- ATP + Mg2+ + protoporphyrin IX + H2O -> ADP + Mg-protoporphyrin + 3 H+ + phosphate in the system. magnesium chelatase (EC 6.6.1.1), encoded by CKW01_RS07170 [WP_013611668.1].
- coproporphyrinogen III + 2 S-Adenosyl-L-methionine -> 2 CO2 + 2 5'-deoxyadenosine + 2 L-methionine + protoporphyrinogen IX in the system. coproporphyrinogen dehydrogenase;coproporphyrinogen III dehydrogenase (EC 1.3.98.3), encoded by hemW [WP_013612861.1].

3,8-divinyl-chlorophyllide a biosynthesis III (aerobic, light independent)
- ATP + Mg2+ + protoporphyrin IX + H2O -> ADP + Mg-protoporphyrin + 3 H+ + phosphate in the system. magnesium chelatase (EC 6.6.1.1), encoded by CKW01_RS07170 [WP_013611668.1].

heme b biosynthesis III (from siroheme)
- 12,18-didecarboxysiroheme + 2 A(H2) + 2 S-Adenosyl-L-methionine -> 2 acetate + 2 an oxidized electron carrier + 2 5'-deoxyadenosine + coproheme III + 2 L-methionine + 2 H+ in the system. Fe-coproporphyrin synthase, encoded by CKW01_RS03090 [WP_013610946.1]. PMID 21969545.

L-methionine biosynthesis I
- 5-METHYL-THF-GLU-N + L-homocysteine -> L-methionine + H4PteGlun in the system. cob(I)alamin-dependent methionine synthase (EC 2.1.1.13), encoded by WP_013613555.1.

L-methionine biosynthesis III
- 5-METHYL-THF-GLU-N + L-homocysteine -> L-methionine + H4PteGlun in the system. cob(I)alamin-dependent methionine synthase (EC 2.1.1.13), encoded by WP_013613555.1.

L-methionine salvage from L-homocysteine
- 5-METHYL-THF-GLU-N + L-homocysteine -> L-methionine + H4PteGlun in the system. cob(I)alamin-dependent methionine synthase (EC 2.1.1.13), encoded by WP_013613555.1.

heme b biosynthesis II (anaerobic)
- coproporphyrinogen III + 2 S-Adenosyl-L-methionine -> 2 CO2 + 2 5'-deoxyadenosine + 2 L-methionine + protoporphyrinogen IX in the system. coproporphyrinogen dehydrogenase;coproporphyrinogen III dehydrogenase (EC 1.3.98.3), encoded by hemW [WP_013612861.1].

6-hydroxymethyl-dihydropterin diphosphate biosynthesis III (Chlamydia)
- GTP + 3 H2O -> 2,5-diamino-6-(5-phospho-D-ribosylamino)pyrimidin-4(3H)-one + formate + diphosphate + 2 H+ in the system. GTP cyclohydrolase II (EC 3.5.4.25), encoded by CKW01_RS17735 [WP_013613610.1].

6-hydroxymethyl-dihydropterin diphosphate biosynthesis I
- GTP + H2O -> 7,8-dihydroneopterin 3'-triphosphate + formate + H+ in the system. GTP cyclohydrolase;GTP cyclohydrolase I (EC 3.5.4.16), encoded by folE [WP_013613647.1].

6-hydroxymethyl-dihydropterin diphosphate biosynthesis IV (Plasmodium)
- GTP + H2O -> 7,8-dihydroneopterin 3'-triphosphate + formate + H+ in the system. GTP cyclohydrolase;GTP cyclohydrolase I (EC 3.5.4.16), encoded by folE [WP_013613647.1].

drosopterin and aurodrosopterin biosynthesis
- GTP + H2O -> 7,8-dihydroneopterin 3'-triphosphate + formate + H+ in the system. GTP cyclohydrolase;GTP cyclohydrolase I (EC 3.5.4.16), encoded by folE [WP_013613647.1].

erythro-tetrahydrobiopterin biosynthesis I
- GTP + H2O -> 7,8-dihydroneopterin 3'-triphosphate + formate + H+ in the system. GTP cyclohydrolase;GTP cyclohydrolase I (EC 3.5.4.16), encoded by folE [WP_013613647.1].

erythro-tetrahydrobiopterin biosynthesis II
- GTP + H2O -> 7,8-dihydroneopterin 3'-triphosphate + formate + H+ in the system. GTP cyclohydrolase;GTP cyclohydrolase I (EC 3.5.4.16), encoded by folE [WP_013613647.1].

preQ0 biosynthesis
- GTP + H2O -> 7,8-dihydroneopterin 3'-triphosphate + formate + H+ in the system. GTP cyclohydrolase;GTP cyclohydrolase I (EC 3.5.4.16), encoded by folE [WP_013613647.1].
- ammonium + ATP + 7-carboxy-7-deazaguanine -> preQ0 + ADP + H+ + phosphate + H2O in the system. 7-cyano-7-deazaguanine synthase (EC 6.3.4.20), encoded by queC [WP_013611064.1].

tetrahydromonapterin biosynthesis
- GTP + H2O -> 7,8-dihydroneopterin 3'-triphosphate + formate + H+ in the system. GTP cyclohydrolase;GTP cyclohydrolase I (EC 3.5.4.16), encoded by folE [WP_013613647.1].

threo-tetrahydrobiopterin biosynthesis
- GTP + H2O -> 7,8-dihydroneopterin 3'-triphosphate + formate + H+ in the system. GTP cyclohydrolase;GTP cyclohydrolase I (EC 3.5.4.16), encoded by folE [WP_013613647.1].

tRNA-uridine 2-thiolation (yeast mitochondria)
- an oxidized electron carrier + glycine + GTP + (-)CH2H4folate + H2O + a tRNA uridine34 -> DIHYDROFOLATE-GLU-N + A(H2) + GDP + 2 H+ + phosphate + 5-carbo-me-ami-me-ur-34-tRNALeu in the system. 5-carboxymethylaminomethyluridineuridine-[tRNA] synthase;5-carboxymethylaminomethyluridine-tRNA synthase, encoded by mnmG [WP_013612903.1].

(3R)-linalool biosynthesis
- dimethylallyl diphosphate + isopentenyl diphosphate -> geranyl diphosphate + diphosphate in the system. geranyl pyrophosphate synthase;dimethylallyltransferase;geranylpyrophosphate synthase;geranyl diphosphate synthase;dimethylallyltranstransferase (EC 2.5.1.1), encoded by CKW01_RS13565 [WP_041557442.1].

(3S)-linalool biosynthesis
- dimethylallyl diphosphate + isopentenyl diphosphate -> geranyl diphosphate + diphosphate in the system. geranyl pyrophosphate synthase;dimethylallyltransferase;geranylpyrophosphate synthase;geranyl diphosphate synthase;dimethylallyltranstransferase (EC 2.5.1.1), encoded by CKW01_RS13565 [WP_041557442.1].

all-trans-farnesol biosynthesis
- dimethylallyl diphosphate + isopentenyl diphosphate -> geranyl diphosphate + diphosphate in the system. geranyl pyrophosphate synthase;dimethylallyltransferase;geranylpyrophosphate synthase;geranyl diphosphate synthase;dimethylallyltranstransferase (EC 2.5.1.1), encoded by CKW01_RS13565 [WP_041557442.1].
- isopentenyl diphosphate + geranyl diphosphate -> (2E,6E)-farnesyl diphosphate + diphosphate in the system. farnesyl diphosphate synthase;omega,E,E-farnesyl diphosphate synthase;farnesyl pyrophosphate synthase (EC 2.5.1.10), encoded by CKW01_RS13565 [WP_041557442.1].

bisabolene biosynthesis (engineered)
- dimethylallyl diphosphate + isopentenyl diphosphate -> geranyl diphosphate + diphosphate in the system. geranyl pyrophosphate synthase;dimethylallyltransferase;geranylpyrophosphate synthase;geranyl diphosphate synthase;dimethylallyltranstransferase (EC 2.5.1.1), encoded by CKW01_RS13565 [WP_041557442.1].
- isopentenyl diphosphate + geranyl diphosphate -> (2E,6E)-farnesyl diphosphate + diphosphate in the system. farnesyl diphosphate synthase;omega,E,E-farnesyl diphosphate synthase;farnesyl pyrophosphate synthase (EC 2.5.1.10), encoded by CKW01_RS13565 [WP_041557442.1].

geranyl diphosphate biosynthesis
- dimethylallyl diphosphate + isopentenyl diphosphate -> geranyl diphosphate + diphosphate in the system. geranyl pyrophosphate synthase;dimethylallyltransferase;geranylpyrophosphate synthase;geranyl diphosphate synthase;dimethylallyltranstransferase (EC 2.5.1.1), encoded by CKW01_RS13565 [WP_041557442.1].

ipsdienol biosynthesis
- dimethylallyl diphosphate + isopentenyl diphosphate -> geranyl diphosphate + diphosphate in the system. geranyl pyrophosphate synthase;dimethylallyltransferase;geranylpyrophosphate synthase;geranyl diphosphate synthase;dimethylallyltranstransferase (EC 2.5.1.1), encoded by CKW01_RS13565 [WP_041557442.1].

linalool biosynthesis I
- dimethylallyl diphosphate + isopentenyl diphosphate -> geranyl diphosphate + diphosphate in the system. geranyl pyrophosphate synthase;dimethylallyltransferase;geranylpyrophosphate synthase;geranyl diphosphate synthase;dimethylallyltranstransferase (EC 2.5.1.1), encoded by CKW01_RS13565 [WP_041557442.1].

mono-trans, poly-cis decaprenyl phosphate biosynthesis
- dimethylallyl diphosphate + isopentenyl diphosphate -> geranyl diphosphate + diphosphate in the system. geranyl pyrophosphate synthase;dimethylallyltransferase;geranylpyrophosphate synthase;geranyl diphosphate synthase;dimethylallyltranstransferase (EC 2.5.1.1), encoded by CKW01_RS13565 [WP_041557442.1].

trans, trans-farnesyl diphosphate biosynthesis
- dimethylallyl diphosphate + isopentenyl diphosphate -> geranyl diphosphate + diphosphate in the system. geranyl pyrophosphate synthase;dimethylallyltransferase;geranylpyrophosphate synthase;geranyl diphosphate synthase;dimethylallyltranstransferase (EC 2.5.1.1), encoded by CKW01_RS13565 [WP_041557442.1].
- isopentenyl diphosphate + geranyl diphosphate -> (2E,6E)-farnesyl diphosphate + diphosphate in the system. farnesyl diphosphate synthase;omega,E,E-farnesyl diphosphate synthase;farnesyl pyrophosphate synthase (EC 2.5.1.10), encoded by CKW01_RS13565 [WP_041557442.1].

viridicatumtoxin biosynthesis
- dimethylallyl diphosphate + isopentenyl diphosphate -> geranyl diphosphate + diphosphate in the system. geranyl pyrophosphate synthase;dimethylallyltransferase;geranylpyrophosphate synthase;geranyl diphosphate synthase;dimethylallyltranstransferase (EC 2.5.1.1), encoded by CKW01_RS13565 [WP_041557442.1].

purine deoxyribonucleosides salvage
- ATP + dGMP <-> ADP + dGDP in the system. dGMP kinase;deoxyguanylate kinase (EC 2.7.4.13, 2.7.4.12), encoded by gmk [WP_013612732.1].
- ATP + dAMP -> ADP + dADP in the system. dAMP kinase (EC 2.7.4.13, 2.7.4.11), encoded by CKW01_RS04415 [WP_013611176.1].

L-tryptophan degradation II (via pyruvate)
- L-tryptophan <-> 2-aminoprop-2-enoate + indole in the system. tryptophanase, encoded by CKW01_RS09245 [WP_013612047.1].

methylglyoxal degradation I
- (R)-S-lactoylglutathione + H2O -> (R)-lactate + glutathione + H+ in the system. S-lactoylglutathione hydrolase;glyoxalase II (cytoplasmic);hydroxyacylglutathione hydrolase (EC 3.1.2.6), encoded by CKW01_RS00695 [WP_013610502.1].

folate polyglutamylation
- L-serine + H4PteGlun <-> glycine + (-)CH2H4folate + H2O in the system. serine hydroxymethyltransferase;5,10-methylenetetrahydrofolate:glycine hydroxymethyltransferase (EC 2.1.2.1), encoded by glyA [WP_013611848.1].
- ATP + formate + H4PteGlun <-> ADP + FORMYL-THF-GLU-N + phosphate in the system. formate--tetrahydrofolate ligase;formate:tetrahydrofolate ligase;formyltetrahydrofolate synthetase;formate:tetrahydropteroylpolyglutamate ligase;formate-tetrahydrofolate ligase (EC 6.3.4.3), encoded by CKW01_RS03770 [WP_013611077.1].

glycine betaine degradation I
- L-serine + H4PteGlun <-> glycine + (-)CH2H4folate + H2O in the system. serine hydroxymethyltransferase;5,10-methylenetetrahydrofolate:glycine hydroxymethyltransferase (EC 2.1.2.1), encoded by glyA [WP_013611848.1].

glycine betaine degradation II (mammalian)
- L-serine + H4PteGlun <-> glycine + (-)CH2H4folate + H2O in the system. serine hydroxymethyltransferase;5,10-methylenetetrahydrofolate:glycine hydroxymethyltransferase (EC 2.1.2.1), encoded by glyA [WP_013611848.1].

glycine biosynthesis I
- L-serine + H4PteGlun <-> glycine + (-)CH2H4folate + H2O in the system. serine hydroxymethyltransferase;5,10-methylenetetrahydrofolate:glycine hydroxymethyltransferase (EC 2.1.2.1), encoded by glyA [WP_013611848.1].

photorespiration
- L-serine + H4PteGlun <-> glycine + (-)CH2H4folate + H2O in the system. serine hydroxymethyltransferase;5,10-methylenetetrahydrofolate:glycine hydroxymethyltransferase (EC 2.1.2.1), encoded by glyA [WP_013611848.1].
- glycine + NAD+ + H4PteGlun <-> ammonium + CO2 + (-)CH2H4folate + NADH in the system. gcv system;glycine decarboxylase;glycine cleavage complex, encoded by gcvT [WP_013612008.1] or gcvP [WP_013612133.1].

D-xylose degradation IV
- glycolate + NAD+ <-> glyoxylate + NADH + H+ in the system. glyoxylate reductase;glycolate dehydrogenase (EC 1.1.1.26), encoded by CKW01_RS07145 [WP_013611662.1].

L-arabinose degradation IV
- glycolate + NAD+ <-> glyoxylate + NADH + H+ in the system. glyoxylate reductase;glycolate dehydrogenase (EC 1.1.1.26), encoded by CKW01_RS07145 [WP_013611662.1].

muropeptide degradation
- L-alanyl-L-glutamate + H2O -> L-glutamate + L-alanine in the system. alanylglutamate dipeptidase (EC 3.4.13.18), encoded by CKW01_RS03000 [WP_013610930.1] or CKW01_RS04955 [WP_013611282.1].
- L-alanyl-gamma-D-glutamyl-meso-2,6-diaminopimeloyl-D-alanine + H2O -> D-alanine + L-alanyl-gamma-D-glutamyl-meso-diaminopimelate in the system. peptidoglycan LD-carboxypeptidase;muramoyltetrapeptide carboxypeptidase;L,D-carboxypeptidase (EC 3.4.17.13), encoded by CKW01_RS16750 [WP_013613439.1].

glycerol degradation I
- ATP + glycerol <-> ADP + sn-glycerol 3-phosphate + H+ in the system. glycerol kinase (EC 2.7.1.30), encoded by glpK [WP_013613469.1].
- ETR-Quinones + sn-glycerol 3-phosphate -> glycerone phosphate + ETR-Quinols in the system. glycerol-3-phosphate dehydrogenase (EC 1.1.5.3), encoded by CKW01_RS16900 [WP_013613468.1].

CDP-diacylglycerol biosynthesis I
- glycerone phosphate + NADH-P-OR-NOP + H+ -> sn-glycerol 3-phosphate + NAD(P)+ in the system. glycerol-3-phosphate dehydrogenase (EC 1.1.1.94), encoded by CKW01_RS08475 [WP_013611908.1].
- CTP + 1-acyl-2-hexadecenoyl-sn-glycero-3-phosphate + H+ -> CDP-DAG + diphosphate in the system. phosphatidate cytidylyltransferase;CTP:phosphatidate cytidyltransferase;CDP-diacylglycerol synthase (EC 2.7.7.41), encoded by CKW01_RS02515 [WP_013610838.1].

CDP-diacylglycerol biosynthesis II
- glycerone phosphate + NADH-P-OR-NOP + H+ -> sn-glycerol 3-phosphate + NAD(P)+ in the system. glycerol-3-phosphate dehydrogenase (EC 1.1.1.94), encoded by CKW01_RS08475 [WP_013611908.1].
- CTP + 1-acyl-2-hexadecenoyl-sn-glycero-3-phosphate + H+ -> CDP-DAG + diphosphate in the system. phosphatidate cytidylyltransferase;CTP:phosphatidate cytidyltransferase;CDP-diacylglycerol synthase (EC 2.7.7.41), encoded by CKW01_RS02515 [WP_013610838.1].

CDP-diacylglycerol biosynthesis III
- glycerone phosphate + NADH-P-OR-NOP + H+ -> sn-glycerol 3-phosphate + NAD(P)+ in the system. glycerol-3-phosphate dehydrogenase (EC 1.1.1.94), encoded by CKW01_RS08475 [WP_013611908.1].
- CTP + 1-acyl-2-hexadecenoyl-sn-glycero-3-phosphate + H+ -> CDP-DAG + diphosphate in the system. phosphatidate cytidylyltransferase;CTP:phosphatidate cytidyltransferase;CDP-diacylglycerol synthase (EC 2.7.7.41), encoded by CKW01_RS02515 [WP_013610838.1].

glucosylglycerol biosynthesis
- glycerone phosphate + NADH-P-OR-NOP + H+ -> sn-glycerol 3-phosphate + NAD(P)+ in the system. glycerol-3-phosphate dehydrogenase (EC 1.1.1.94), encoded by CKW01_RS08475 [WP_013611908.1].
- alpha-D-glucopyranose 1-phosphate <-> D-glucose-6-phosphate in the system. phosphoglucomutase;alpha-phosphoglucomutase (EC 5.4.2.2), encoded by CKW01_RS09735 [WP_013612128.1].

L-glutamate biosynthesis III
- L-glutamate + NADP+ + H2O <-> 2-oxoglutarate + ammonium + NADPH + H+ in the system. glutamate dehydrogenase 1 (NADP-dependent);glutamate dehydrogenase 2 (NADP-dependent);glutamate dehydrogenase (NADP-dependent);L-glutamate:NADP+ oxidoreductase (deaminating) (EC 1.4.1.4), encoded by CKW01_RS11490 [WP_013612440.1] or gdhA [WP_013612997.1].

nitrate reduction V (assimilatory)
- L-glutamate + NADP+ + H2O <-> 2-oxoglutarate + ammonium + NADPH + H+ in the system. glutamate dehydrogenase 1 (NADP-dependent);glutamate dehydrogenase 2 (NADP-dependent);glutamate dehydrogenase (NADP-dependent);L-glutamate:NADP+ oxidoreductase (deaminating) (EC 1.4.1.4), encoded by CKW01_RS11490 [WP_013612440.1] or gdhA [WP_013612997.1].

nitrate reduction VI (assimilatory)
- L-glutamate + NADP+ + H2O <-> 2-oxoglutarate + ammonium + NADPH + H+ in the system. glutamate dehydrogenase 1 (NADP-dependent);glutamate dehydrogenase 2 (NADP-dependent);glutamate dehydrogenase (NADP-dependent);L-glutamate:NADP+ oxidoreductase (deaminating) (EC 1.4.1.4), encoded by CKW01_RS11490 [WP_013612440.1] or gdhA [WP_013612997.1].

GABA shunt
- L-glutamate + H+ -> 4-aminobutanoate + CO2 in the system. glutamate decarboxylase B;glutamate decarboxylase A (EC 4.1.1.15), encoded by CKW01_RS06580 [WP_013611565.1].

L-glutamate degradation IV
- L-glutamate + H+ -> 4-aminobutanoate + CO2 in the system. glutamate decarboxylase B;glutamate decarboxylase A (EC 4.1.1.15), encoded by CKW01_RS06580 [WP_013611565.1].

L-glutamate degradation IX (via 4-aminobutanoate)
- L-glutamate + H+ -> 4-aminobutanoate + CO2 in the system. glutamate decarboxylase B;glutamate decarboxylase A (EC 4.1.1.15), encoded by CKW01_RS06580 [WP_013611565.1].

elloramycin biosynthesis
- tetracenomycin B3 + S-Adenosyl-L-methionine -> S-adenosyl-L-homocysteine + tetracenomycin B2 in the system. tetracenomycin B3 9-O-methyltransferase, encoded by CKW01_RS04225 [WP_013611146.1]. PMID 18310024.

L-glutamine degradation I
- L-glutamine + H2O -> ammonium + L-glutamate in the system. glutaminase;glutaminase B (EC 3.5.1.38, 3.5.1.2), encoded by glsA [WP_013610715.1] or CKW01_RS07585 [WP_013611747.1].

2-acetamido-4-amino-2,4,6-trideoxy-alpha-D-galactosyl-diphospho-ditrans,octacis-undecaprenol biosynthesis
- UDP-2-acetamido-4-amino-2,4,6-trideoxy-alpha-D-galactose + di-trans,octa-cis-undecaprenyl phosphate -> 2-acetamido-4-amino-2,4,6-trideoxy-alpha-D-galactosyl-diphospho-ditrans,octacis-undecaprenol + UMP in the system. UDP-acetamido-4-amino-6-deoxygalactopyranose transferase;undecaprenyl-phosphate 2-acetamido-4-amino-2,4,6-trideoxy-alpha-D-galactose phosphotransferase, encoded by CKW01_RS04705 [WP_013611234.1] or CKW01_RS04900 [WP_013611271.1]. PMID 23458065.
- 2-oxoglutarate + UDP-2-acetamido-4-amino-2,4,6-trideoxy-alpha-D-galactose <-> UDP-2-acetamido-2,6-dideoxy-alpha-D-xylo-hex-4-ulose + L-glutamate in the system. UDP-acetamido-4-amino-6-deoxygalactopyranose transaminase;UDP-2-acetamido-2,6-dideoxy-alpha-D-xylo-hex-4-ulose aminotransferase (EC 2.6.1.92), encoded by CKW01_RS04710 [WP_013611235.1] or CKW01_RS04895 [WP_013611270.1]. PMID 23458065.

UDP-yelosamine biosynthesis
- 2-oxoglutarate + UDP-2-acetamido-4-amino-2,4,6-trideoxy-alpha-D-galactose <-> UDP-2-acetamido-2,6-dideoxy-alpha-D-xylo-hex-4-ulose + L-glutamate in the system. UDP-acetamido-4-amino-6-deoxygalactopyranose transaminase;UDP-2-acetamido-2,6-dideoxy-alpha-D-xylo-hex-4-ulose aminotransferase (EC 2.6.1.92), encoded by CKW01_RS04710 [WP_013611235.1] or CKW01_RS04895 [WP_013611270.1]. PMID 23458065.

N-acetylglucosamine degradation I
- alpha-D-glucosamine 6-phosphate + H2O <-> ammonium + beta-D-fructofuranose 6-phosphate in the system. glucosamine 6-phosphate isomerase;glucosamine-6-phosphate deaminase (EC 3.5.99.6), encoded by nagB [WP_013612450.1].

chitin degradation I (archaea)
- alpha-D-glucosamine 6-phosphate + H2O <-> ammonium + beta-D-fructofuranose 6-phosphate in the system. glucosamine 6-phosphate isomerase;glucosamine-6-phosphate deaminase (EC 3.5.99.6), encoded by nagB [WP_013612450.1].

chitin derivatives degradation
- alpha-D-glucosamine 6-phosphate + H2O <-> ammonium + beta-D-fructofuranose 6-phosphate in the system. glucosamine 6-phosphate isomerase;glucosamine-6-phosphate deaminase (EC 3.5.99.6), encoded by nagB [WP_013612450.1].
- ATP + N-Acetyl-D-glucosamine -> ADP + N-Acetyl-D-glucosamine 6-phosphate + H+ in the system. N-acetylglucosamine kinase;N-acetyl-D-glucosamine kinase (EC 2.7.1.59), encoded by CKW01_RS00810 [WP_013610524.1].

phytate degradation I
- 1D-myo-inositol 1-monophosphate + H2O -> myo-inositol + phosphate in the system. inositol-1-phosphate monophosphatase;myo-inositol 1-phosphate monophosphatase;inositol-1(or 4)-monophosphatase;myo-inositol-1-phosphate monophosphatase;inositol-phosphate phosphatase (EC 3.1.3.25), encoded by CKW01_RS02965 [WP_013610923.1].
- 1D-myo-inositol 2-monophosphate + H2O -> myo-inositol + phosphate in the system. myo-inositol-monophosphate phosphohydrolase;inositol monophosphatase (EC 3.1.3.25), encoded by CKW01_RS02965 [WP_013610923.1].

NAD/NADP-NADH/NADPH cytosolic interconversion (yeast)
- D-glucose-6-phosphate + NADP+ -> 6-phospho D-glucono-1,5-lactone + NADPH + H+ in the system. glucose-6-phosphate dehydrogenase;glucose-6-phosphate 1-dehydrogenase;NADP+-dependent glucose-6-phosphate dehydrogenase (EC 1.1.1.49), encoded by zwf [WP_013612381.1].
- ATP + NAD+ -> ADP + NADP+ + H+ in the system. NAD kinase;NAD(+) kinase (EC 2.7.1.23), encoded by WP_013612347.1.

formaldehyde oxidation I
- D-glucose-6-phosphate + NADP+ -> 6-phospho D-glucono-1,5-lactone + NADPH + H+ in the system. glucose-6-phosphate dehydrogenase;glucose-6-phosphate 1-dehydrogenase;NADP+-dependent glucose-6-phosphate dehydrogenase (EC 1.1.1.49), encoded by zwf [WP_013612381.1].
- D-glucose-6-phosphate <-> beta-D-fructofuranose 6-phosphate in the system. phosphohexose isomerase;phosphoglucose isomerase;glucose-6-phosphate isomerase;Glucose-6-phosphate isomerase;glucose 6-phosphate isomerase (EC 5.3.1.9), encoded by CKW01_RS03280 [WP_013610982.1].

pentose phosphate pathway (oxidative branch) I
- D-glucose-6-phosphate + NADP+ -> 6-phospho D-glucono-1,5-lactone + NADPH + H+ in the system. glucose-6-phosphate dehydrogenase;glucose-6-phosphate 1-dehydrogenase;NADP+-dependent glucose-6-phosphate dehydrogenase (EC 1.1.1.49), encoded by zwf [WP_013612381.1].
- D-gluconate 6-phosphate + NADP+ -> CO2 + NADPH + D-ribulose 5-phosphate in the system. 6-phosphogluconate dehydrogenase, decarboxylating;6-phosphogluconate dehydrogenase (decarboxylating) (EC 1.1.1.44), encoded by gnd [WP_013612382.1].

superpathway of glycolysis and the Entner-Doudoroff pathway
- D-glucose-6-phosphate + NADP+ -> 6-phospho D-glucono-1,5-lactone + NADPH + H+ in the system. glucose-6-phosphate dehydrogenase;glucose-6-phosphate 1-dehydrogenase;NADP+-dependent glucose-6-phosphate dehydrogenase (EC 1.1.1.49), encoded by zwf [WP_013612381.1].

Escherichia coli serotype O86 O-antigen biosynthesis
- di-trans,octa-cis-undecaprenyl phosphate + UDP-N-acetyl-alpha-D-glucosamine -> N-acetyl-alpha-D-glucosaminyldiphospho-ditrans,octacis-undecaprenol + UMP in the system. undecaprenyl-phosphate N-acetylglucosaminyl 1-phosphate transferase;UDP-N-acetylglucosaminemdashundecaprenyl-phosphate N-acetylglucosaminephosphotransferase (EC 2.7.8.33), encoded by CKW01_RS04695 [WP_013611232.1].
- N-acetyl-alpha-D-glucosaminyldiphospho-ditrans,octacis-undecaprenol -> N-acetyl-alpha-D-galactosaminyldiphospho-ditrans,octacis-undecaprenol in the system. N-acetyl-alpha-D-glucosaminyl-diphospho-ditrans,octacis-undecaprenol 4-epimerase (EC 5.1.3.26), encoded by CKW01_RS15310 [WP_013613171.1]. PMID 19923219.

Escherichia coli serotype O9a O-antigen biosynthesis
- di-trans,octa-cis-undecaprenyl phosphate + UDP-N-acetyl-alpha-D-glucosamine -> N-acetyl-alpha-D-glucosaminyldiphospho-ditrans,octacis-undecaprenol + UMP in the system. undecaprenyl-phosphate N-acetylglucosaminyl 1-phosphate transferase;UDP-N-acetylglucosaminemdashundecaprenyl-phosphate N-acetylglucosaminephosphotransferase (EC 2.7.8.33), encoded by CKW01_RS04695 [WP_013611232.1].

beta-D-galactosaminyl-(1rarr3)-N-acetyl-alpha-D-galactosamine biosynthesis
- di-trans,octa-cis-undecaprenyl phosphate + UDP-N-acetyl-alpha-D-glucosamine -> N-acetyl-alpha-D-glucosaminyldiphospho-ditrans,octacis-undecaprenol + UMP in the system. undecaprenyl-phosphate N-acetylglucosaminyl 1-phosphate transferase;UDP-N-acetylglucosaminemdashundecaprenyl-phosphate N-acetylglucosaminephosphotransferase (EC 2.7.8.33), encoded by CKW01_RS04695 [WP_013611232.1].
- N-acetyl-alpha-D-glucosaminyldiphospho-ditrans,octacis-undecaprenol -> N-acetyl-alpha-D-galactosaminyldiphospho-ditrans,octacis-undecaprenol in the system. N-acetyl-alpha-D-glucosaminyl-diphospho-ditrans,octacis-undecaprenol 4-epimerase (EC 5.1.3.26), encoded by CKW01_RS15310 [WP_013613171.1]. PMID 19923219.

enterobacterial common antigen biosynthesis
- di-trans,octa-cis-undecaprenyl phosphate + UDP-N-acetyl-alpha-D-glucosamine -> N-acetyl-alpha-D-glucosaminyldiphospho-ditrans,octacis-undecaprenol + UMP in the system. undecaprenyl-phosphate N-acetylglucosaminyl 1-phosphate transferase;UDP-N-acetylglucosaminemdashundecaprenyl-phosphate N-acetylglucosaminephosphotransferase (EC 2.7.8.33), encoded by CKW01_RS04695 [WP_013611232.1].

poly(3-O-beta-D-glucopyranosyl-N-acetylgalactosamine 1-phosphate) wall teichoic acid biosynthesis
- di-trans,octa-cis-undecaprenyl phosphate + UDP-N-acetyl-alpha-D-glucosamine -> N-acetyl-alpha-D-glucosaminyldiphospho-ditrans,octacis-undecaprenol + UMP in the system. undecaprenyl-phosphate N-acetylglucosaminyl 1-phosphate transferase;UDP-N-acetylglucosaminemdashundecaprenyl-phosphate N-acetylglucosaminephosphotransferase (EC 2.7.8.33), encoded by CKW01_RS04695 [WP_013611232.1].
- UDP-N-acetyl-alpha-D-glucosamine <-> UDP-N-acetyl-alpha-D-mannosamine in the system. UDP-N-acetylglucosamine 2-epimerase;UDP-N-acetyl glucosamine 2-epimerase (EC 5.1.3.14), encoded by wecB [WP_013612676.1] or wecB [WP_041557520.1] or WP_083813718.1.

poly(glycerol phosphate) wall teichoic acid biosynthesis
- di-trans,octa-cis-undecaprenyl phosphate + UDP-N-acetyl-alpha-D-glucosamine -> N-acetyl-alpha-D-glucosaminyldiphospho-ditrans,octacis-undecaprenol + UMP in the system. undecaprenyl-phosphate N-acetylglucosaminyl 1-phosphate transferase;UDP-N-acetylglucosaminemdashundecaprenyl-phosphate N-acetylglucosaminephosphotransferase (EC 2.7.8.33), encoded by CKW01_RS04695 [WP_013611232.1].
- UDP-N-acetyl-alpha-D-glucosamine <-> UDP-N-acetyl-alpha-D-mannosamine in the system. UDP-N-acetylglucosamine 2-epimerase;UDP-N-acetyl glucosamine 2-epimerase (EC 5.1.3.14), encoded by wecB [WP_013612676.1] or wecB [WP_041557520.1] or WP_083813718.1.

2-O-alpha-mannosyl-D-glycerate degradation
- ATP + (R)-glycerate -> 2-phospho-D-glycerate + ADP + H+ in the system. glycerate 2-kinase (EC 2.7.1.165), encoded by CKW01_RS02310 [WP_013610799.1].

D-galactarate degradation I
- ATP + (R)-glycerate -> 2-phospho-D-glycerate + ADP + H+ in the system. glycerate 2-kinase (EC 2.7.1.165), encoded by CKW01_RS02310 [WP_013610799.1].

D-glucarate degradation I
- ATP + (R)-glycerate -> 2-phospho-D-glycerate + ADP + H+ in the system. glycerate 2-kinase (EC 2.7.1.165), encoded by CKW01_RS02310 [WP_013610799.1].

glycolate and glyoxylate degradation I
- ATP + (R)-glycerate -> 2-phospho-D-glycerate + ADP + H+ in the system. glycerate 2-kinase (EC 2.7.1.165), encoded by CKW01_RS02310 [WP_013610799.1].

tetrahydrofolate salvage from 5,10-methenyltetrahydrofolate
- 5-10-METHENYL-THF-GLU-N + H2O <-> FORMYL-THF-GLU-N + H+ in the system. methenyl tetrahydrofolate cyclohydrolase;methenyltetrahydrofolate cyclohydrolase;5,10-methenyltetrahydrofolate 5-hydrolase (decyclizing);5,10-methenyl-tetrahydropteroyl-[gamma-Glu] 5-hydrolase (decyclizing) (EC 3.5.4.9), encoded by ftcD [WP_013611054.1] or WP_041557033.1.
- N1-(5-phospho-beta-D-ribosyl)glycinamide + FORMYL-THF-GLU-N <-> N2-formyl-N1-(5-phospho-beta-D-ribosyl)glycinamide + H+ + H4PteGlun in the system. phosphoribosylglycinamide formyltransferase (EC 2.1.2.2), encoded by purN [WP_013613132.1].

guanine and guanosine salvage
- guanosine + phosphate <-> guanine + alpha-D-ribose-1-phosphate in the system. guanosine phosphorylase (EC 2.4.2.15, 2.4.2.1), encoded by CKW01_RS15755 [WP_013613255.1].

guanosine nucleotides degradation III
- guanosine + phosphate <-> guanine + alpha-D-ribose-1-phosphate in the system. guanosine phosphorylase (EC 2.4.2.15, 2.4.2.1), encoded by CKW01_RS15755 [WP_013613255.1].

L-phenylalanine biosynthesis III (cytosolic, plants)
- prephenate + H+ <-> CO2 + 3-phenyl-2-oxopropanoate + H2O in the system. prephenate dehydratase (EC 4.2.1.51), encoded by CKW01_RS13855 [WP_013612893.1].
- 3-phenyl-2-oxopropanoate + L-tyrosine <-> 3-(4-hydroxyphenyl)pyruvate + L-phenylalanine in the system. tyrosine:phenylpyruvate aminotransferase;x aminotransferase (EC 2.6.1.57), encoded by CKW01_RS13850 [WP_013612892.1]. PMID 24270997.

D-galactose detoxification
- alpha-D-galactopyranose + ATP <-> ADP + alpha-D-galactose 1-phosphate + H+ in the system. galactokinase (EC 2.7.1.6), encoded by galK [WP_013610393.1] or CKW01_RS10635 [WP_013612284.1].
- UDP-alpha-D-glucose <-> UDP-alpha-D-galactose in the system. UDP-glucose 4-epimerase;UDP-galactose 4-epimerase;UDP-D-glucose/UDP-D-galactose 4-epimerase;UDP-glucose-4-epimerase (EC 5.1.3.2), encoded by galE [WP_013613284.1].